De Novo Triacylglycerol Biosynthesis TG(8:0/i-17:0/17:0) (PW147654)

Organism: Mus musculus
Category: Metabolic
Propagated by homology from PW038571

Summary:
A triglyceride (TG, triacylglycerol, TAG, or triacylglyceride) is an ester derived from glycerol and three fatty acids. Triglycerides are the main constituents of body fat in humans and other animals, as well as vegetable fat. They are also present in the blood to enable the bidirectional transference of adipose fat and blood glucose from the liver, and are a major component of human skin oils. (Wikipedia) De novo biosynthesis of triglycerides is also known as the phosphatidic acid pathway, and it is mainly associated with the liver and adipose tissue. All membrane-localized enzymes are coloured dark green in the image. First, dihydroxyacetone phosphate (or glycerone phosphate) from glycolysis is used by the cytosolic enzyme glycerol-3-phosphate dehydrogenase [NAD(+)] to synthesize sn-glycerol 3-phosphate. Second, the mitochondrial outer membrane enzyme glycerol-3-phosphate acyltransferase esterifies an acyl-group to the sn-1 position of sn-glycerol 3-phosphate to form 1-acyl-sn-glycerol 3-phosphate (lysophosphatidic acid or LPA). The next three steps are localized to the endoplasmic reticulum membrane. The enzyme 1-acyl-sn-glycerol-3-phosphate acyltransferase converts LPA into phosphatidic acid (1,2-diacyl-sn-glycerol 3-phosphate) by esterifying an acyl-group to the sn-2 position of the glycerol backbone. Next, magnesium-dependent phosphatidate phosphatase catalyzes the conversion of phosphatidic acid into diacylglycerol. Last, the enzyme diacylglycerol O-acyltransferase synthesizes triacylglycerol from diacylglycerol and a fatty acyl-CoA.

Reactions among these elements:
1. Dihydroxyacetone phosphate + NADH => Glycerol 3-phosphate + NAD; catalysed by Glycerol-3-phosphate dehydrogenase [NAD(+)], cytoplasmic (Gpd1)
2. Octanoyl-CoA + Glycerol 3-phosphate => Coenzyme A + LysoPA(8:0/0:0); catalysed by Glycerol-3-phosphate acyltransferase (Gpam)
3. LysoPA(8:0/0:0) + Isoheptadecanoyl-CoA => Coenzyme A + PA(8:0/i-17:0); catalysed by 1-Acyl-sn-glycerol-3-phosphate acyltransferase (Agpat2)
4. PA(8:0/i-17:0) + Water => DG(8:0/i-17:0/0:0) + Phosphate; catalysed by Phosphatidate phosphatase (Lpin1)
5. DG(8:0/i-17:0/0:0) + Heptadecanoyl-CoA => TG(8:0/i-17:0/17:0) + Coenzyme A; catalysed by Diacylglycerol O-acyltransferase

Proteins:
Glycerol-3-phosphate dehydrogenase [NAD(+)], cytoplasmic (Gpd1, P13707)

Metabolites:
Coenzyme A; DG(8:0/i-17:0/0:0); Dihydroxyacetone phosphate; Glycerol 3-phosphate; Heptadecanoyl-CoA; Hydrogen Ion; Isoheptadecanoyl-CoA; LysoPA(8:0/0:0); NAD; NADH; Octanoyl-CoA; PA(8:0/i-17:0); Phosphate; TG(8:0/i-17:0/17:0); Water